One subsystem of allWorkspace (diCenzo-Lab/011_2023_Soybean_FBA), a genome-scale metabolic model of an organism or community that the file does not name: 5 reactions and 20 genes.
The model file names no subsystems; reactions are grouped by the subsystem or pathway that their identifiers have in BiGG, VMH, KEGG or MetaCyc, so a group may be only a fragment of its pathway.

- 4 Bacteroid_MNXM1 [extracellular space] + Bacteroid_adp [cytosol] + Bacteroid_pi [cytosol] → Bacteroid_atp [cytosol] + Bacteroid_h2o [cytosol] + 3 Bacteroid_h [cytosol]. Bacteroid_ATPS4r, encoded by (Bacteroid_bll1185) and Bacteroid_bsl1187 and Bacteroid_bll1188 and Bacteroid_bll0439 and Bacteroid_bll0440 and Bacteroid_bll0441 and Bacteroid_bll0442 and Bacteroid_bll0443.
- 4 Bacteroid_h [cytosol] + 0.5 Bacteroid_o2 [cytosol] + Bacteroid_q8h2 [cytosol] ⇌ 4 Bacteroid_MNXM1 [extracellular space] + Bacteroid_h2o [cytosol] + Bacteroid_q8 [cytosol]. Bacteroid_COBOU, encoded by (Bacteroid_blr1175) and (Bacteroid_blr1171) and (Bacteroid_blr1170) and Bacteroid_blr2763 and Bacteroid_blr2764 and Bacteroid_blr2766 and Bacteroid_bsr2765.
- Bacteroid_q8 + Bacteroid_succ → Bacteroid_fum + Bacteroid_q8h2 in the cytosol. Bacteroid_FRD7, encoded by Bacteroid_blr0512 and Bacteroid_blr0513 and Bacteroid_blr0514 and Bacteroid_blr0515.
- Bacteroid_h2 [cytosol] + 2 Bacteroid_h [cytosol] + Bacteroid_q8 [cytosol] → 2 Bacteroid_MNXM1 [extracellular space] + Bacteroid_q8h2 [cytosol]. Bacteroid_UPH, no gene assigned.
- Bacteroid_h2o + Bacteroid_ppi → 2 Bacteroid_pi in the cytosol. Bacteroid_PPA, encoded by Bacteroid_blr0548.

Genes: Bacteroid_bll1185, Bacteroid_bsl1187, Bacteroid_bll1188, Bacteroid_bll0439, Bacteroid_bll0440, Bacteroid_bll0441, Bacteroid_bll0442, Bacteroid_bll0443, Bacteroid_blr1175, Bacteroid_blr1171, Bacteroid_blr1170, Bacteroid_blr2763, Bacteroid_blr2764, Bacteroid_blr2766, Bacteroid_bsr2765, Bacteroid_blr0512, Bacteroid_blr0513, Bacteroid_blr0514, Bacteroid_blr0515, Bacteroid_blr0548

Subsystem: bja00190